D-Glutamine and D-glutamate metabolism in Streptococcus anginosus C238
Subsystem of KBase model GCF_000463505.1, a genome-scale metabolic model of Streptococcus anginosus C238. It holds 3 reactions and 3 genes.
The model file names no subsystems; reactions are grouped by the subsystem or pathway that their identifiers have in BiGG, VMH, KEGG or MetaCyc, so a group may be only a fragment of its pathway.

reaction | equation | compartment | EC | gene rule | PMID
UDP-N-acetylmuramate:L-alanine ligase (ADP-forming) | ATP + L-Alanine + UDP-MurNAc -> ADP + Phosphate + H+ + UDP-N-acetylmuramoyl-L-alanine | cytosol | 6.3.2.8 | SANR_RS08155 | -
UDP-N-acetylmuramoyl-L-alanine:D-glutamate ligase(ADP-forming) | ATP + D-Glutamate + UDP-N-acetylmuramoyl-L-alanine -> ADP + Phosphate + H+ + UDP-N-acetylmuramoyl-L-alanyl-D-glutamate | cytosol | 6.3.2.9 | SANR_RS02330 | -
glutamate racemase | L-Glutamate <-> D-Glutamate | cytosol | 5.1.1.3 | SANR_RS08075 | -